One subsystem of 1285585.0 (lanl/friendlyNets), a genome-scale metabolic model of Megasphaera sp. BL7: 12 reactions and 3 genes.
The model file names no subsystems; reactions are grouped by the subsystem or pathway that their identifiers have in BiGG, VMH, KEGG or MetaCyc, so a group may be only a fragment of its pathway.

1. Hexanoyl-CoA:acetyl-CoA C-acyltransferase, EC 2.3.1.16
   Hexanoyl-CoA + Acetyl-CoA ⇌ 3-Oxooctanoyl-CoA + CoA  (cytosol)
   Genes: EPP17093.1

2. (S)-Hydroxydecanoyl-CoA hydro-lyase, EC 4.2.1.17, 4.2.1.74
   (S)-Hydroxydecanoyl-CoA ⇌ (2E)-Decenoyl-CoA + H2O  (cytosol)
   Genes: EPP16182.1

3. (S)-3-Hydroxydodecanoyl-CoA hydro-lyase, EC 4.2.1.17, 4.2.1.74
   (S)-3-Hydroxydodecanoyl-CoA ⇌ (2E)-Dodecenoyl-CoA + H2O  (cytosol)
   Genes: EPP16182.1

4. (S)-3-Hydroxyhexadecanoyl-CoA hydro-lyase, EC 4.2.1.17, 4.2.1.74
   (S)-3-Hydroxyhexadecanoyl-CoA ⇌ (2E)-Hexadecenoyl-CoA + H2O  (cytosol)
   Genes: EPP16182.1

5. Octanoyl-CoA:acetyl-CoA C-acyltransferase, EC 2.3.1.16
   Octanoyl-CoA + Acetyl-CoA ⇌ 3-Oxodecanoyl-CoA + CoA  (cytosol)
   Genes: EPP17093.1 or EPP17093.1

6. myristoyl-CoA:acetylCoA C-myristoyltransferase, EC 2.3.1.155, 2.3.1.16
   Myristoyl-CoA + Acetyl-CoA ⇌ 3-Oxopalmitoyl-CoA + CoA  (cytosol)
   Genes: EPP17093.1

7. (S)-Hydroxyoctanoyl-CoA hydro-lyase, EC 4.2.1.17, 4.2.1.74
   (S)-Hydroxyoctanoyl-CoA ⇌ (2E)-Octenoyl-CoA + H2O  (cytosol)
   Genes: EPP16182.1

8. Decanoyl-CoA:acetyl-CoA C-acyltransferase, EC 2.3.1.16
   Decanoyl-CoA + Acetyl-CoA ⇌ 3-Oxododecanoyl-CoA + CoA  (cytosol)
   Genes: EPP17093.1 or EPP17093.1

9. butanoyl-CoA:acetyl-CoA C-butanoyltransferase, EC 2.3.1.16, 2.3.1.9
   Acetyl-CoA + Butyryl-CoA ⇌ 3-Oxohexanoyl-CoA + CoA  (cytosol)
   Genes: EPP17093.1 or EPP17093.1 or EPP17092.1

10. (S)-3-Hydroxytetradecanoyl-CoA hydro-lyase, EC 4.2.1.17, 4.2.1.74
   (S)-3-Hydroxytetradecanoyl-CoA ⇌ (2E)-Tetradecenoyl-CoA + H2O  (cytosol)
   Genes: EPP16182.1

11. (S)-Hydroxyhexanoyl-CoA hydro-lyase, EC 4.2.1.-, 4.2.1.17, 4.2.1.74
   (S)-Hydroxyhexanoyl-CoA ⇌ (2E)-Hexenoyl-CoA + H2O  (cytosol)
   Genes: EPP16182.1

12. Lauroyl-CoA:acetyl-CoA C-acyltransferase, EC 2.3.1.16
   Lauroyl-CoA + Acetyl-CoA ⇌ 3-Oxotetradecanoyl-CoA + CoA  (cytosol)
   Genes: EPP17093.1 or EPP17093.1

Genes: EPP17093.1, EPP16182.1, EPP17092.1

Subsystem: Fatty acid elongation